One subsystem of L_fermentum (behzadk/ParaGEM), a genome-scale metabolic model of an organism or community that the file does not name: 3 reactions and 2 genes.
The model file names no subsystems; reactions are grouped by the subsystem or pathway that their identifiers have in BiGG, VMH, KEGG or MetaCyc, so a group may be only a fragment of its pathway.

reaction | equation | compartment | EC | gene rule | PMID
Allantoin transport in via proton symport | Allantoin [extracellular space] + H+ [extracellular space] ⇌ Allantoin [cytosol] + H+ [cytosol] | several | - | - | -
Deoxyadenosine kinase | ATP + Deoxyadenosine → ADP + DAMP + H+ | cytosol | 2.7.1.76 | EEI21488_1 | -
Nucleoside diphosphate kinase  ATPIDP | ATP + IDP → ADP + ITP | cytosol | 2.7.4.6 | EEI21874_1 | -

Genes: EEI21488_1, EEI21874_1

Subsystem: Purine metabolism